Arginine and proline metabolism in an organism or community that the file does not name
Subsystem of BOFsensitivity_HTf1 (jdtibochab/sensitivityAnalysis), a genome-scale metabolic model of an organism or community that the file does not name. It holds 28 reactions and 18 genes.

- Acetyl-CoA + L-Glutamate -> N-Acetyl-L-glutamate + CoA + H+ in the cytoplasm. amino-acid N-acetyltransferase (EC 2.3.1.1), encoded by genemark_Scaffold_719-abinit-gene-0.20.
- N-Acetyl-L-glutamate + ATP -> N-Acetyl-L-glutamyl 5-phosphate + ADP in the cytoplasm. acetylglutamate kinase (EC 2.7.2.8), encoded by maker_Scaffold_285-augustus-gene-0.43.
- N-Acetyl-L-glutamyl 5-phosphate + H+ + NADPH -> N-Acetyl-L-glutamate 5-semialdehyde + NADP+ + Phosphate in the cytoplasm. N-acetyl-gamma-glutamyl-phosphate reductase (EC 1.2.1.38), encoded by maker_Scaffold_546-augustus-gene-0.13.
- N-Acetyl-L-glutamate 5-semialdehyde + L-Glutamate <-> N2-Acetyl-L-ornithine + 2-Oxoglutarate in the cytoplasm. acetylornithine transaminase (EC 2.6.1.11), encoded by genemark_Scaffold_617-abinit-gene-0.25.
- N2-Acetyl-L-ornithine + H2O -> Acetate + L-Ornithine in the cytoplasm. acetylornithine deacetylase aminoacylase (EC 3.5.1.16, 3.5.1.14), encoded by maker_Scaffold_25-augustus-gene-0.72. Subcellular localization prediction methods determined that the reaction most likely takes place in the cytoplasm. High gene homology with C. variabilis was determined. Reaction from C. reinhardtii.
- N2-Acetyl-L-ornithine + L-Glutamate -> N-Acetyl-L-glutamate + L-Ornithine in the cytoplasm. glutamate N-acetyltransferase (EC 2.3.1.35), encoded by genemark_Scaffold_1033-abinit-gene-0.25.
- N2-Acetyl-L-ornithine + Carbamoyl phosphate <-> H+ + Phosphate + accitl in the cytoplasm. carbamoyl-phosphate:N2-acetyl-L-ornithine carbamoyltransferase (EC 2.1.3.9), encoded by maker_Scaffold_93-augustus-gene-0.49. Subcellular localization prediction methods determined that the reaction most likely takes place in the cytoplasm. High gene homology with C. variabilis was determined. Reaction from C. reinhardtii.
- H+ + H2O + accitl -> Acetate + L-Citrulline in the cytoplasm. N-acetyl-L-citrulline amidohydrolase (EC 3.5.1.16, 3.5.1.14, 3.4.17.-), encoded by maker_Scaffold_25-augustus-gene-0.72. Subcellular localization prediction methods determined that the reaction most likely takes place in the cytoplasm. High gene homology with C. variabilis was determined. Reaction from C. reinhardtii.
- 4-Aminobutanoate + L-Histidine -> H2O + Homocarnosine in the cytoplasm. alpha-Aminobutyryl histidine hydrolase (EC 3.4.13.3), encoded by maker_Scaffold_20-augustus-gene-0.58.
- L-Arginine + H+ + H2O -> L-Citrulline + Ammonium in the cytoplasm. arginine deiminase (EC 3.5.3.6), no gene assigned. Enzyme studied in Chlorella vulgaris
- L-Arginine + ATP + tRNA(Arg) -> AMP + L-Arginyl-tRNA(Arg) + Diphosphate in the cytoplasm. arginine---tRNA ligase (EC 6.1.1.19), encoded by maker_Scaffold_2903-augustus-gene-0.12.
- L-Glutamate 5-phosphate + H+ + NADPH -> L-Glutamate 5-semialdehyde + NADP+ + Phosphate in the cytoplasm. glutamate-5-semialdehyde dehydrogenase (EC 1.2.1.41), encoded by maker_Scaffold_239-augustus-gene-0.28.
- L-Glutamate 5-semialdehyde <-> 1-Pyrroline-5-carboxylate + H+ + H2O in the cytoplasm. Glutamate semialdehyde conversion, no gene assigned.
- 1-Pyrroline-5-carboxylate + 2 H+ + NADPH -> NADP+ + L-Proline in the cytoplasm. pyrroline-5-carboxylate reductase (EC 1.5.1.2), encoded by (maker_Scaffold_1550-augustus-gene-0.38) or (maker_Scaffold_520-augustus-gene-0.189).
- ATP + L-Proline + tRNA(Pro) -> AMP + Diphosphate + L-Prolyl-tRNA(Pro) in the cytoplasm. proline---tRNA ligase (EC 6.1.1.15), encoded by maker_Scaffold_1137-augustus-gene-0.116.
- L-Glutamate 5-phosphate + H+ + NADPH -> L-Glutamate 5-semialdehyde + NADP+ + Phosphate in the mitochondria. glutamate-5-semialdehyde dehydrogenase, mitochondria (EC 1.2.1.41), encoded by maker_Scaffold_239-augustus-gene-0.28.
- 2-Oxoglutarate + L-Ornithine <-> L-Glutamate 5-semialdehyde + L-Glutamate in the mitochondria. L-Ornithine:2-oxo-acid aminotransferase (EC 2.6.1.13), encoded by maker_Scaffold_1409-augustus-gene-0.42.
- L-Glutamate 5-semialdehyde + H2O + NAD+ -> L-Glutamate + 2 H+ + NADH in the mitochondria. L-glutamate gamma-semialdehyde:NAD+ oxidoreductase (EC 1.2.1.88), encoded by maker_Scaffold_1946-augustus-gene-0.22. The enzyme was partially purified from two Chlorella species; Chlorella autotrophica, a euryhaline marine alga that responds to increases in salinity by accumulating proline and ions, and Chlorella saccharophila, which does not accumulate proline for  osmoregulation
- N-Acetyl-L-glutamate 5-semialdehyde + L-Glutamate <-> N2-Acetyl-L-ornithine + 2-Oxoglutarate in the mitochondria. acetylornithine transaminase, mitochondria (EC 2.6.1.11), encoded by genemark_Scaffold_617-abinit-gene-0.25.
- L-Glutamate 5-phosphate + H+ + NADPH -> L-Glutamate 5-semialdehyde + NADP+ + Phosphate in the glyoxysome. glutamate-5-semialdehyde dehydrogenase, glyoxysome (EC 1.2.1.41), encoded by maker_Scaffold_239-augustus-gene-0.28.
- 2 L-Arginine + 3 H+ + 3 NADPH + 4 O2 -> 2 L-Citrulline + 4 H2O + 3 NADP+ + 2 Nitric oxide in the cytoplasm. nitric-oxide synthase (EC 1.14.13.39), encoded by maker_Scaffold_2097-snap-gene-0.17.
- L-Arginine + H+ + NADPH + O2 -> H2O + NADP+ + N-(omega)-Hydroxyarginine in the cytoplasm. L-Arginine,NADPH:oxygen oxidoreductase (N-(omega)-hydroxyarginine-forming) (EC 1.14.13.39), encoded by maker_Scaffold_2097-snap-gene-0.17.
- H+ + NADPH + 2 N-(omega)-Hydroxyarginine + 2 O2 -> 2 L-Citrulline + 2 H2O + NADP+ + 2 Nitric oxide in the cytoplasm. N-(omega)-Hydroxyarginine,NADPH:oxygen oxidoreductase (nitric-oxide-forming) (EC 1.14.13.39), encoded by maker_Scaffold_2097-snap-gene-0.17.
- 1-Pyrroline-5-carboxylate + 2 H+ + NADPH -> NADP+ + L-Proline in the mitochondria. pyrroline-5-carboxylate reductase, mitochondria (EC 1.5.1.2), encoded by (maker_Scaffold_1550-augustus-gene-0.38) or (maker_Scaffold_520-augustus-gene-0.189).
- L-Arginine + H+ + H2O -> L-Ornithine + Urea in the cytoplasm. L-Arginine amidinohydrolase (EC 3.5.3.1), no gene assigned. Enzyme studied in Chlorella vulgaris
- H+ + H2O + Urea -> CO2 + 2 Ammonium in the cytoplasm. Urea amidohydrolase (EC 3.5.1.5), no gene assigned. Enzyme studied in Chlorella vulgaris
- 4-Aminobutanal + H2O + NAD+ -> 4-Aminobutanoate + 2 H+ + NADH in the mitochondria. aminobutyraldehyde dehydrogenase (EC 1.2.1.19), encoded by maker_Scaffold_1569-snap-gene-0.37. No references. Subcellular localization prediction methods determined that the reaction most likely takes place in the mitochondria. High gene homology with C. variabilis was determined. Reaction from C. reinhardtii.
- H2O + O2 + L-Phenylalanine -> Hydrogen peroxide + Ammonium + Phenylpyruvate in the chloroplast. L-Phenylalanine:oxygen oxidoreductase (deaminating) (EC 1.4.3.2), encoded by maker_Scaffold_65-snap-gene-0.312. The D-amino acid oxidase of Chlorella vulgaris catalyzed the expected oxidative deamination of D-phe